A KEGG organism pathway
Organism: Paremcibacter congregatus (Prokaryotes > Bacteria > Alphaproteobacteria > Paremcibacter) (part 2 of 8)
The steps and any description are KEGG's general ones. This genome's genes are matched to them by orthology.

[Reaction sequence 7]
Step 4: D-Fructose 1,6-bisphosphate <=> Glycerone phosphate + D-Glyceraldehyde 3-phosphate (R01068, EC 4.1.2.13). Catalysed by fructose-bisphosphate aldolase, class II: fbaA (FIV45_14385).
Step 5: Glycerone phosphate <=> D-Glyceraldehyde 3-phosphate. D-Glyceraldehyde 3-phosphate <=> Glycerone phosphate (R01015, EC 5.3.1.1). Catalysed by triosephosphate isomerase (TIM): FIV45_07305.
Step 6: D-Glyceraldehyde 3-phosphate <=> 3-Phospho-D-glyceroyl phosphate. D-Glyceraldehyde 3-phosphate + Orthophosphate + NAD+ <=> 3-Phospho-D-glyceroyl phosphate + NADH + H+ (R01061, EC 1.2.1.12). Catalysed by glyceraldehyde 3-phosphate dehydrogenase (phosphorylating): gap (FIV45_04950).
Step 7: 3-Phospho-D-glyceroyl phosphate <=> 3-Phospho-D-glycerate. ATP + 3-Phospho-D-glycerate <=> ADP + 3-Phospho-D-glyceroyl phosphate (R01512, EC 2.7.2.3). Catalysed by phosphoglycerate kinase: FIV45_04945.
Step 8: 3-Phospho-D-glycerate <=> 2-Phospho-D-glycerate. 2-Phospho-D-glycerate <=> 3-Phospho-D-glycerate (R01518, EC 5.4.2.12). Catalysed by 2,3-bisphosphoglycerate-independent phosphoglycerate mutase: FIV45_15665.
Step 9: 2-Phospho-D-glycerate <=> Phosphoenolpyruvate. 2-Phospho-D-glycerate <=> Phosphoenolpyruvate + H2O (R00658, EC 4.2.1.11). Catalysed by enolase 1/2/3: FIV45_07320.
Step 10: Phosphoenolpyruvate <=> Pyruvate. ATP + Pyruvate <=> ADP + Phosphoenolpyruvate (R00200, EC 2.7.1.40). Catalysed by pyruvate kinase: pyk (FIV45_07605).

[Reaction sequence 8]
Step 1: L-Aspartate <=> 4-Phospho-L-aspartate. ATP + L-Aspartate <=> ADP + 4-Phospho-L-aspartate (R00480, EC 2.7.2.4). Catalysed by aspartate kinase: FIV45_16720, FIV45_17770.
Step 2: 4-Phospho-L-aspartate <=> L-Aspartate 4-semialdehyde. L-Aspartate 4-semialdehyde + Orthophosphate + NADP+ <=> 4-Phospho-L-aspartate + NADPH + H+ (R02291, EC 1.2.1.11). Catalysed by aspartate-semialdehyde dehydrogenase: FIV45_00300.
Step 3: L-Aspartate 4-semialdehyde <=> (2S,4S)-4-Hydroxy-2,3,4,5-tetrahydrodipicolinate. L-Aspartate 4-semialdehyde + Pyruvate <=> (2S,4S)-4-Hydroxy-2,3,4,5-tetrahydrodipicolinate + H2O (R10147, EC 4.3.3.7). Catalysed by 4-hydroxy-tetrahydrodipicolinate synthase: FIV45_09645, FIV45_16920.
Step 4: (2S,4S)-4-Hydroxy-2,3,4,5-tetrahydrodipicolinate <=> 2,3,4,5-Tetrahydrodipicolinate. 2,3,4,5-Tetrahydrodipicolinate + NAD+ + H2O <=> (2S,4S)-4-Hydroxy-2,3,4,5-tetrahydrodipicolinate + NADH + H+ (R04198, EC 1.17.1.8). Catalysed by 4-hydroxy-tetrahydrodipicolinate reductase: FIV45_01205. Alternatively: 2,3,4,5-Tetrahydrodipicolinate + NADP+ + H2O <=> (2S,4S)-4-Hydroxy-2,3,4,5-tetrahydrodipicolinate + NADPH + H+ (R04199, EC 1.17.1.8). Catalysed by 4-hydroxy-tetrahydrodipicolinate reductase: FIV45_01205.
Step 5: 2,3,4,5-Tetrahydrodipicolinate <=> N-Succinyl-2-L-amino-6-oxoheptanedioate. Succinyl-CoA + 2,3,4,5-Tetrahydrodipicolinate + H2O <=> CoA + N-Succinyl-2-L-amino-6-oxoheptanedioate (R04365, EC 2.3.1.117). Catalysed by 2,3,4,5-tetrahydropyridine-2,6-dicarboxylate N-succinyltransferase: dapD (FIV45_03685).
Step 6: N-Succinyl-2-L-amino-6-oxoheptanedioate <=> N-Succinyl-LL-2,6-diaminoheptanedioate. N-Succinyl-LL-2,6-diaminoheptanedioate + 2-Oxoglutarate <=> N-Succinyl-2-L-amino-6-oxoheptanedioate + L-Glutamate (R04475, EC 2.6.1.17). Catalysed by acetylornithine/N-succinyldiaminopimelate aminotransferase: FIV45_06365.
Step 7: N-Succinyl-LL-2,6-diaminoheptanedioate <=> LL-2,6-Diaminoheptanedioate. N-Succinyl-LL-2,6-diaminoheptanedioate + H2O <=> Succinate + LL-2,6-Diaminoheptanedioate (R02734, EC 3.5.1.18). Catalysed by succinyl-diaminopimelate desuccinylase: dapE (FIV45_03690).
Step 8: LL-2,6-Diaminoheptanedioate <=> meso-2,6-Diaminoheptanedioate (R02735, EC 5.1.1.7). Catalysed by diaminopimelate epimerase: FIV45_16125.
Step 9: meso-2,6-Diaminoheptanedioate <=> L-Lysine. meso-2,6-Diaminoheptanedioate <=> L-Lysine + CO2 (R00451, EC 4.1.1.20). Catalysed by diaminopimelate decarboxylase: FIV45_06905, lysA (FIV45_15595), lysA (FIV45_17055).

[Reaction sequence 9]
Step 1: Cob(II)yrinate a,c diamide <=> Adenosyl cobyrinate a,c diamide. 2 ATP + 2 Cob(II)yrinate a,c diamide + [Reduced NADPH---hemoprotein reductase] <=> 2 Triphosphate + 2 Adenosyl cobyrinate a,c diamide + [Oxidized NADPH---hemoprotein reductase] (R12184, EC 2.5.1.17). Catalysed by cob(I)alamin adenosyltransferase: FIV45_15350; cob(I)alamin adenosyltransferase: cobO (FIV45_04680).
Step 2: Adenosyl cobyrinate a,c diamide <=> Adenosyl cobyrinate hexaamide. Adenosyl cobyrinate a,c diamide + 4 L-Glutamine + 4 ATP + 4 H2O <=> Adenosyl cobyrinate hexaamide + 4 L-Glutamate + 4 Orthophosphate + 4 ADP (R05225, EC 6.3.5.10). Catalysed by adenosylcobyric acid synthase: FIV45_00765.
Step 3: Adenosyl cobyrinate hexaamide <=> Adenosyl cobinamide. ATP + Adenosyl cobyrinate hexaamide + (R)-1-Aminopropan-2-ol <=> ADP + Orthophosphate + Adenosyl cobinamide (R07302, EC 6.3.1.10). Catalysed by cobalamin biosynthesis protein CobC: FIV45_04685; adenosylcobinamide-phosphate synthase: cobD (FIV45_04690).
Step 4: Adenosyl cobinamide <=> Adenosyl cobinamide phosphate. Adenosyl cobinamide + ATP <=> Adenosyl cobinamide phosphate + ADP (R05221, EC 2.7.1.156). Catalysed by adenosylcobinamide kinase / adenosylcobinamide-phosphate guanylyltransferase: cobU (FIV45_04655). Alternatively: Adenosyl cobinamide + GTP <=> Adenosyl cobinamide phosphate + GDP (R06558, EC 2.7.1.156). Catalysed by adenosylcobinamide kinase / adenosylcobinamide-phosphate guanylyltransferase: cobU.
* Alternative to steps 3-4: Adenosyl cobyrinate hexaamide <=> Adenosyl cobinamide phosphate. Adenosyl cobyrinate hexaamide + D-1-Aminopropan-2-ol O-phosphate + ATP <=> Adenosyl cobinamide phosphate + ADP + Orthophosphate (R06529, EC 6.3.1.10). Catalysed by cobalamin biosynthesis protein CobC: FIV45_04685; adenosylcobinamide-phosphate synthase: cobD.
Step 5: Adenosyl cobinamide phosphate <=> Adenosine-GDP-cobinamide. Adenosyl cobinamide phosphate + GTP <=> Adenosine-GDP-cobinamide + Diphosphate (R05222, EC 2.7.7.62). Catalysed by adenosylcobinamide kinase / adenosylcobinamide-phosphate guanylyltransferase: cobU.
Step 6: New starting compound: Dimethylbenzimidazole <=> N1-(5-Phospho-alpha-D-ribosyl)-5,6-dimethylbenzimidazole. Nicotinate D-ribonucleotide + Dimethylbenzimidazole <=> Nicotinate + N1-(5-Phospho-alpha-D-ribosyl)-5,6-dimethylbenzimidazole + H+ (R04148, EC 2.4.2.21). Catalysed by nicotinate-nucleotide--dimethylbenzimidazole phosphoribosyltransferase: cobT (FIV45_04660).
Step 7: N1-(5-Phospho-alpha-D-ribosyl)-5,6-dimethylbenzimidazole <=> alpha-Ribazole. N1-(5-Phospho-alpha-D-ribosyl)-5,6-dimethylbenzimidazole + H2O <=> alpha-Ribazole + Orthophosphate (R04594, EC 3.1.3.73). Catalysed by alpha-ribazole phosphatase: FIV45_04670.
Step 8: Adenosine-GDP-cobinamide + alpha-Ribazole <=> Cobamide coenzyme. Cobamide coenzyme + GMP <=> Adenosine-GDP-cobinamide + alpha-Ribazole (R05223, EC 2.7.8.26). Catalysed by adenosylcobinamide-GDP ribazoletransferase: cobS (FIV45_04665).

[Reaction sequence 10]
Step 1: L-Leucine <=> 4-Methyl-2-oxopentanoate. L-Leucine + 2-Oxoglutarate <=> 4-Methyl-2-oxopentanoate + L-Glutamate (R01090, EC 2.6.1.42). Catalysed by branched-chain amino acid aminotransferase: FIV45_02630, FIV45_07975, FIV45_10210, FIV45_17465.
Step 2: 4-Methyl-2-oxopentanoate + Enzyme N6-(lipoyl)lysine => [Dihydrolipoyllysine-residue (2-methylpropanoyl)transferase] S-(3-methylbutanoyl)dihydrolipoyllysine. 4-Methyl-2-oxopentanoate + Thiamin diphosphate <=> 3-Methyl-1-hydroxybutyl-ThPP + CO2 (R07601, EC 1.2.4.4). Catalysed by 2-oxoisovalerate dehydrogenase E1 component subunit alpha: FIV45_08475; 2-oxoisovalerate dehydrogenase E1 component subunit beta: FIV45_08470. Then: 3-Methyl-1-hydroxybutyl-ThPP + Enzyme N6-(lipoyl)lysine <=> [Dihydrolipoyllysine-residue (2-methylpropanoyl)transferase] S-(3-methylbutanoyl)dihydrolipoyllysine + Thiamin diphosphate (R07602, EC 1.2.4.4). Catalysed by 2-oxoisovalerate dehydrogenase E1 component subunit alpha: FIV45_08475; 2-oxoisovalerate dehydrogenase E1 component subunit beta: FIV45_08470.
Step 3: [Dihydrolipoyllysine-residue (2-methylpropanoyl)transferase] S-(3-methylbutanoyl)dihydrolipoyllysine <=> 3-Methylbutanoyl-CoA + Enzyme N6-(dihydrolipoyl)lysine. 3-Methylbutanoyl-CoA + Enzyme N6-(dihydrolipoyl)lysine <=> CoA + [Dihydrolipoyllysine-residue (2-methylpropanoyl)transferase] S-(3-methylbutanoyl)dihydrolipoyllysine (R04097, EC 2.3.1.168). Catalysed by 2-oxoisovalerate dehydrogenase E2 component (dihydrolipoyl transacylase): FIV45_08465.
Step 4: Enzyme N6-(dihydrolipoyl)lysine <=> Enzyme N6-(lipoyl)lysine. Reaction R07618 (FIV45_00865, lpdA), as in step 6 of reaction sequence 3.
Step 5: From the product of step 3: 3-Methylbutanoyl-CoA <=> 3-Methylcrotonyl-CoA. 3-Methylbutanoyl-CoA + FAD <=> 3-Methylcrotonyl-CoA + FADH2 (R04095, EC 1.3.8.4, 1.3.8.7). Catalysed by acyl-CoA dehydrogenase: FIV45_13985; isovaleryl-CoA dehydrogenase: FIV45_14775.
Step 6: 3-Methylcrotonyl-CoA <=> 3-Methylglutaconyl-CoA. ATP + 3-Methylcrotonyl-CoA + HCO3- <=> ADP + Orthophosphate + 3-Methylglutaconyl-CoA (R04138, EC 6.4.1.4). Catalysed by 3-methylcrotonyl-CoA carboxylase alpha subunit: FIV45_14785; 3-methylcrotonyl-CoA carboxylase beta subunit: FIV45_14795.
Step 7: 3-Methylglutaconyl-CoA <=> (S)-3-Hydroxy-3-methylglutaryl-CoA. (S)-3-Hydroxy-3-methylglutaryl-CoA <=> 3-Methylglutaconyl-CoA + H2O (R02085, EC 4.2.1.18). Catalysed by methylglutaconyl-CoA hydratase: FIV45_14790.
Step 8: (S)-3-Hydroxy-3-methylglutaryl-CoA <=> Acetoacetate. (S)-3-Hydroxy-3-methylglutaryl-CoA <=> Acetyl-CoA + Acetoacetate (R01360, EC 4.1.3.4). Catalysed by hydroxymethylglutaryl-CoA lyase: FIV45_14780.

[Reaction sequence 11]
Step 1: Oxaloacetate <=> Phosphoenolpyruvate. GTP + Oxaloacetate <=> GDP + Phosphoenolpyruvate + CO2 (R00431, EC 4.1.1.32). Catalysed by phosphoenolpyruvate carboxykinase (GTP): FIV45_14050. Alternatively: ITP + Oxaloacetate <=> IDP + Phosphoenolpyruvate + CO2 (R00726, EC 4.1.1.32). Catalysed by phosphoenolpyruvate carboxykinase (GTP): FIV45_14050.
Step 2: Phosphoenolpyruvate <=> 2-Phospho-D-glycerate. Reaction R00658 (FIV45_07320), as in step 9 of reaction sequence 7.
Step 3: 2-Phospho-D-glycerate <=> 3-Phospho-D-glycerate. Reaction R01518 (FIV45_15665), as in step 8 of reaction sequence 7.
Step 4: 3-Phospho-D-glycerate <=> 3-Phospho-D-glyceroyl phosphate. Reaction R01512 (FIV45_04945), as in step 7 of reaction sequence 7.
Step 5: 3-Phospho-D-glyceroyl phosphate <=> D-Glyceraldehyde 3-phosphate. Reaction R01061 (gap), as in step 6 of reaction sequence 7.
Step 6: D-Glyceraldehyde 3-phosphate <=> Glycerone phosphate. Reaction R01015 (FIV45_07305), as in step 5 of reaction sequence 7.
Step 7: Glycerone phosphate + D-Glyceraldehyde 3-phosphate <=> D-Fructose 1,6-bisphosphate. Reaction R01068 (fbaA), as in step 4 of reaction sequence 7.
Step 8: D-Fructose 1,6-bisphosphate <=> D-Fructose 6-phosphate. D-Fructose 1,6-bisphosphate + H2O <=> D-Fructose 6-phosphate + Orthophosphate (R00762, EC 3.1.3.11). Catalysed by fructose-1,6-bisphosphatase II / sedoheptulose-1,7-bisphosphatase: glpX (FIV45_05315).

[Reaction sequence 12]
Step 1: ADP <=> dADP. dADP + Thioredoxin disulfide + H2O <=> Thioredoxin + ADP (R02017, EC 1.17.4.1). Catalysed by ribonucleoside-diphosphate reductase alpha chain: FIV45_09430, FIV45_16280; ribonucleoside-diphosphate reductase beta chain: FIV45_16275.
Step 2: dADP <=> dATP. ATP + dADP <=> ADP + dATP (R01137, EC 2.7.4.6). Catalysed by nucleoside-diphosphate kinase: FIV45_07180.
Step 3: New starting compound: GDP <=> dGDP. dGDP + Thioredoxin disulfide + H2O <=> GDP + Thioredoxin (R02019, EC 1.17.4.1). Catalysed by ribonucleoside-diphosphate reductase alpha chain: FIV45_09430, FIV45_16280; ribonucleoside-diphosphate reductase beta chain: FIV45_16275.
Step 4: dGDP <=> dGTP. ATP + dGDP <=> ADP + dGTP (R01857, EC 2.7.4.6). Catalysed by nucleoside-diphosphate kinase: FIV45_07180.
Step 5: New starting compound: CDP <=> dCDP. dCDP + Thioredoxin disulfide + H2O <=> Thioredoxin + CDP (R02024, EC 1.17.4.1). Catalysed by ribonucleoside-diphosphate reductase alpha chain: FIV45_09430, FIV45_16280; ribonucleoside-diphosphate reductase beta chain: FIV45_16275.
Step 6: dCDP <=> dCTP. ATP + dCDP <=> ADP + dCTP (R02326, EC 2.7.4.6). Catalysed by nucleoside-diphosphate kinase: FIV45_07180.
Step 7: New starting compound: UDP <=> dUDP. dUDP + Thioredoxin disulfide + H2O <=> Thioredoxin + UDP (R02018, EC 1.17.4.1). Catalysed by ribonucleoside-diphosphate reductase alpha chain: FIV45_09430, FIV45_16280; ribonucleoside-diphosphate reductase beta chain: FIV45_16275.
Step 8: dUDP <=> dUTP. ATP + dUDP <=> ADP + dUTP (R02331, EC 2.7.4.6). Catalysed by nucleoside-diphosphate kinase: FIV45_07180.

[Reaction sequence 13]
Step 1: GTP <=> Formamidopyrimidine nucleoside triphosphate. Reaction R00428 (folE), as in step 1 of reaction sequence 4.
Step 2: Formamidopyrimidine nucleoside triphosphate <=> 2,5-Diaminopyrimidine nucleoside triphosphate. Reaction R05046 (folE), as in step 2 of reaction sequence 4.
Step 3: 2,5-Diaminopyrimidine nucleoside triphosphate <=> 2,5-Diamino-6-(5'-triphosphoryl-3',4'-trihydroxy-2'-oxopentyl)-amino-4-oxopyrimidine. Reaction R05048 (folE), as in step 3 of reaction sequence 4.
Step 4: 2,5-Diamino-6-(5'-triphosphoryl-3',4'-trihydroxy-2'-oxopentyl)-amino-4-oxopyrimidine <=> 7,8-Dihydroneopterin 3'-triphosphate. Reaction R04639 (folE), as in step 4 of reaction sequence 4.
Step 5: 7,8-Dihydroneopterin 3'-triphosphate <=> 6-Carboxy-5,6,7,8-tetrahydropterin. 7,8-Dihydroneopterin 3'-triphosphate + H2O <=> 6-Carboxy-5,6,7,8-tetrahydropterin + Acetaldehyde + Triphosphate (R09959, EC 4.1.2.50). Catalysed by 6-pyruvoyltetrahydropterin/6-carboxytetrahydropterin synthase: FIV45_00375.
Step 6: 6-Carboxy-5,6,7,8-tetrahydropterin <=> 7-Carboxy-7-carbaguanine. 6-Carboxy-5,6,7,8-tetrahydropterin <=> 7-Carboxy-7-carbaguanine + Ammonia (R10002, EC 4.3.99.3). Catalysed by 7-carboxy-7-deazaguanine synthase: queE (FIV45_13105).
Step 7: 7-Carboxy-7-carbaguanine <=> 7-Cyano-7-carbaguanine. 2 ATP + Ammonia + 7-Carboxy-7-carbaguanine <=> 2 AMP + 2 Diphosphate + 7-Cyano-7-carbaguanine (R09978, EC 6.3.4.20). Catalysed by 7-cyano-7-deazaguanine synthase: queC (FIV45_13100).
Step 8: 7-Cyano-7-carbaguanine <=> 7-Aminomethyl-7-carbaguanine. 7-Aminomethyl-7-carbaguanine + 2 NADP+ <=> 7-Cyano-7-carbaguanine + 2 NADPH + 2 H+ (R07605, EC 1.7.1.13). Catalysed by 7-cyano-7-deazaguanine reductase: queF (FIV45_13115).

[Reaction sequence 14]
Step 1: Phosphoenolpyruvate + D-Erythrose 4-phosphate <=> 2-Dehydro-3-deoxy-D-arabino-heptonate 7-phosphate. Phosphoenolpyruvate + D-Erythrose 4-phosphate + H2O <=> 2-Dehydro-3-deoxy-D-arabino-heptonate 7-phosphate + Orthophosphate (R01826, EC 2.5.1.54). Catalysed by 3-deoxy-7-phosphoheptulonate synthase: FIV45_07015.
Step 2: 2-Dehydro-3-deoxy-D-arabino-heptonate 7-phosphate <=> 3-Dehydroquinate. 2-Dehydro-3-deoxy-D-arabino-heptonate 7-phosphate <=> 3-Dehydroquinate + Orthophosphate (R03083, EC 4.2.3.4). Catalysed by 3-dehydroquinate synthase: FIV45_17880.
Step 3: 3-Dehydroquinate <=> 3-Dehydroshikimate. 3-Dehydroquinate <=> 3-Dehydroshikimate + H2O (R03084, EC 4.2.1.10). Catalysed by 3-dehydroquinate dehydratase II: aroQ (FIV45_09395).
Step 4: 3-Dehydroshikimate <=> Shikimate. Shikimate + NADP+ <=> 3-Dehydroshikimate + NADPH + H+ (R02413, EC 1.1.1.25). Catalysed by shikimate dehydrogenase: FIV45_17930.
Step 5: Shikimate <=> Shikimate 3-phosphate. ATP + Shikimate <=> ADP + Shikimate 3-phosphate (R02412, EC 2.7.1.71). Catalysed by shikimate kinase: FIV45_17875.
Step 6: Shikimate 3-phosphate <=> 5-O-(1-Carboxyvinyl)-3-phosphoshikimate. Phosphoenolpyruvate + Shikimate 3-phosphate <=> Orthophosphate + 5-O-(1-Carboxyvinyl)-3-phosphoshikimate (R03460, EC 2.5.1.19). Catalysed by 3-phosphoshikimate 1-carboxyvinyltransferase: aroA (FIV45_01055).
Step 7: 5-O-(1-Carboxyvinyl)-3-phosphoshikimate <=> Chorismate. 5-O-(1-Carboxyvinyl)-3-phosphoshikimate <=> Chorismate + Orthophosphate (R01714, EC 4.2.3.5). Catalysed by chorismate synthase: aroC (FIV45_05785).

[Reaction sequence 15]
Step 1: D-Fructose 6-phosphate <=> D-Glucosamine 6-phosphate. L-Glutamine + D-Fructose 6-phosphate <=> L-Glutamate + D-Glucosamine 6-phosphate (R00768, EC 2.6.1.16). Catalysed by glutamine---fructose-6-phosphate transaminase (isomerizing): FIV45_02415, glmS (FIV45_06995), FIV45_17080.
Step 2: D-Glucosamine 6-phosphate <=> alpha-D-Glucosamine 1-phosphate. alpha-D-Glucosamine 1-phosphate <=> D-Glucosamine 6-phosphate (R02060, EC 5.4.2.10). Catalysed by phosphoglucosamine mutase: FIV45_05265.
Step 3: alpha-D-Glucosamine 1-phosphate <=> N-Acetyl-alpha-D-glucosamine 1-phosphate. Acetyl-CoA + alpha-D-Glucosamine 1-phosphate <=> CoA + N-Acetyl-alpha-D-glucosamine 1-phosphate (R05332, EC 2.3.1.157). Catalysed by bifunctional UDP-N-acetylglucosamine pyrophosphorylase / glucosamine-1-phosphate N-acetyltransferase: glmU (FIV45_06990).
Step 4: N-Acetyl-alpha-D-glucosamine 1-phosphate <=> UDP-N-acetyl-alpha-D-glucosamine. UTP + N-Acetyl-alpha-D-glucosamine 1-phosphate <=> Diphosphate + UDP-N-acetyl-alpha-D-glucosamine (R00416, EC 2.7.7.23). Catalysed by bifunctional UDP-N-acetylglucosamine pyrophosphorylase / glucosamine-1-phosphate N-acetyltransferase: glmU.
Step 5: UDP-N-acetyl-alpha-D-glucosamine <=> UDP-N-acetyl-3-(1-carboxyvinyl)-D-glucosamine. Phosphoenolpyruvate + UDP-N-acetyl-alpha-D-glucosamine <=> UDP-N-acetyl-3-(1-carboxyvinyl)-D-glucosamine + Orthophosphate (R00660, EC 2.5.1.7). Catalysed by UDP-N-acetylglucosamine 1-carboxyvinyltransferase: murA (FIV45_12710).
Step 6: UDP-N-acetyl-3-(1-carboxyvinyl)-D-glucosamine <=> UDP-N-acetylmuramate. UDP-N-acetylmuramate + NAD+ <=> UDP-N-acetyl-3-(1-carboxyvinyl)-D-glucosamine + NADH + H+ (R03191, EC 1.3.1.98). Catalysed by UDP-N-acetylmuramate dehydrogenase: murB (FIV45_04365). Alternatively: UDP-N-acetylmuramate + NADP+ <=> UDP-N-acetyl-3-(1-carboxyvinyl)-D-glucosamine + NADPH + H+ (R03192, EC 1.3.1.98). Catalysed by UDP-N-acetylmuramate dehydrogenase: murB.

[Reaction sequence 16]
Step 1: Chorismate <=> Anthranilate. Chorismate + Ammonia <=> Anthranilate + Pyruvate + H2O (R00985, EC 4.1.3.27). Catalysed by anthranilate synthase component I: FIV45_07295; anthranilate synthase component II: FIV45_10690. Alternatively: Chorismate + L-Glutamine <=> Anthranilate + Pyruvate + L-Glutamate (R00986, EC 4.1.3.27). Catalysed by anthranilate synthase component I: FIV45_07295; anthranilate synthase component II: FIV45_10690.
Step 2: Anthranilate <=> N-(5-Phospho-D-ribosyl)anthranilate. N-(5-Phospho-D-ribosyl)anthranilate + Diphosphate <=> Anthranilate + 5-Phospho-alpha-D-ribose 1-diphosphate (R01073, EC 2.4.2.18). Catalysed by anthranilate phosphoribosyltransferase: trpD (FIV45_10695).
Step 3: N-(5-Phospho-D-ribosyl)anthranilate <=> 1-(2-Carboxyphenylamino)-1-deoxy-D-ribulose 5-phosphate (R03509, EC 5.3.1.24). Catalysed by phosphoribosylanthranilate isomerase: FIV45_01025.
Step 4: 1-(2-Carboxyphenylamino)-1-deoxy-D-ribulose 5-phosphate <=> Indoleglycerol phosphate. 1-(2-Carboxyphenylamino)-1-deoxy-D-ribulose 5-phosphate <=> Indoleglycerol phosphate + CO2 + H2O (R03508, EC 4.1.1.48). Catalysed by indole-3-glycerol phosphate synthase: trpC (FIV45_10700).
Step 5: Indoleglycerol phosphate <=> L-Tryptophan. L-Serine + Indoleglycerol phosphate <=> L-Tryptophan + D-Glyceraldehyde 3-phosphate + H2O (R02722, EC 4.2.1.20). Catalysed by tryptophan synthase alpha chain: FIV45_01015; tryptophan synthase beta chain: trpB (FIV45_01020).

[Reaction sequence 17]
Step 1: L-Glutamate <=> N-Acetyl-L-glutamate. Acetyl-CoA + L-Glutamate <=> CoA + N-Acetyl-L-glutamate (R00259, EC 2.3.1.1). Catalysed by glutamate N-acetyltransferase / amino-acid N-acetyltransferase: argJ (FIV45_17850).
Step 2: N-Acetyl-L-glutamate <=> N-Acetyl-L-glutamate 5-phosphate. ATP + N-Acetyl-L-glutamate <=> ADP + N-Acetyl-L-glutamate 5-phosphate (R02649, EC 2.7.2.8). Catalysed by acetylglutamate kinase: argB (FIV45_03665).
Step 3: N-Acetyl-L-glutamate 5-phosphate <=> N-Acetyl-L-glutamate 5-semialdehyde. N-Acetyl-L-glutamate 5-semialdehyde + Orthophosphate + NADP+ <=> N-Acetyl-L-glutamate 5-phosphate + NADPH + H+ (R03443, EC 1.2.1.38). Catalysed by N-acetyl-gamma-glutamyl-phosphate reductase: FIV45_13555.
Step 4: N-Acetyl-L-glutamate 5-semialdehyde <=> N-Acetylornithine. N-Acetylornithine + 2-Oxoglutarate <=> N-Acetyl-L-glutamate 5-semialdehyde + L-Glutamate (R02283, EC 2.6.1.11). Catalysed by acetylornithine/N-succinyldiaminopimelate aminotransferase: FIV45_06365.
Step 5: N-Acetylornithine <=> L-Ornithine. N-Acetylornithine + H2O <=> Acetate + L-Ornithine (R00669, EC 3.5.1.16). Catalysed by acetylornithine deacetylase: argE (FIV45_06340). Alternatively: N-Acetylornithine + L-Glutamate <=> L-Ornithine + N-Acetyl-L-glutamate (R02282, EC 2.3.1.35). Catalysed by glutamate N-acetyltransferase / amino-acid N-acetyltransferase: argJ.

[Reaction sequence 18]
Step 1: Uracil <=> 5,6-Dihydrouracil. 5,6-Dihydrouracil + NAD+ <=> Uracil + NADH + H+ (R00977, EC 1.3.1.1). Catalysed by dihydropyrimidine dehydrogenase (NAD+) subunit PreT: FIV45_16540; dihydropyrimidine dehydrogenase (NAD+) subunit PreA: preA (FIV45_16545).
Step 2: 5,6-Dihydrouracil <=> 3-Ureidopropionate. 5,6-Dihydrouracil + H2O <=> 3-Ureidopropionate (R02269, EC 3.5.2.2). Catalysed by dihydropyrimidinase: hydA (FIV45_16570).
Step 3: 3-Ureidopropionate <=> beta-Alanine. 3-Ureidopropionate + H2O <=> beta-Alanine + CO2 + Ammonia (R00905, EC 3.5.1.6). Catalysed by beta-ureidopropionase: FIV45_16560.
Step 4: New starting compound: Thymine <=> (R)-5,6-Dihydrothymine. (R)-5,6-Dihydrothymine + NAD+ <=> Thymine + NADH + H+ (R11026, EC 1.3.1.1). Catalysed by dihydropyrimidine dehydrogenase (NAD+) subunit PreT: FIV45_16540; dihydropyrimidine dehydrogenase (NAD+) subunit PreA: preA.
Step 5: (R)-5,6-Dihydrothymine <=> (R)-3-Ureidoisobutyrate. (R)-5,6-Dihydrothymine + H2O <=> (R)-3-Ureidoisobutyrate (R03055, EC 3.5.2.2). Catalysed by dihydropyrimidinase: hydA.
Step 6: (R)-3-Ureidoisobutyrate <=> (R)-3-Amino-2-methylpropanoate. (R)-3-Ureidoisobutyrate + H2O <=> (R)-3-Amino-2-methylpropanoate + CO2 + Ammonia (R04666, EC 3.5.1.6). Catalysed by beta-ureidopropionase: FIV45_16560.

[Reaction sequence 19]
Step 1: L-Aspartate <=> 4-Phospho-L-aspartate. Reaction R00480 (FIV45_16720, FIV45_17770), as in step 1 of reaction sequence 8.
Step 2: 4-Phospho-L-aspartate <=> L-Aspartate 4-semialdehyde. Reaction R02291 (FIV45_00300), as in step 2 of reaction sequence 8.
Step 3: L-Aspartate 4-semialdehyde <=> L-Homoserine. L-Homoserine + NAD+ <=> L-Aspartate 4-semialdehyde + NADH + H+ (R01773, EC 1.1.1.3). Catalysed by homoserine dehydrogenase: FIV45_05320. Alternatively: L-Homoserine + NADP+ <=> L-Aspartate 4-semialdehyde + NADPH + H+ (R01775, EC 1.1.1.3). Catalysed by homoserine dehydrogenase: FIV45_05320.
Step 4: L-Homoserine <=> O-Phospho-L-homoserine. ATP + L-Homoserine <=> ADP + O-Phospho-L-homoserine (R01771, EC 2.7.1.39). Catalysed by homoserine kinase type II: FIV45_13935.
Step 5: O-Phospho-L-homoserine <=> L-Threonine. O-Phospho-L-homoserine + H2O <=> L-Threonine + Orthophosphate (R01466, EC 4.2.3.1). Catalysed by threonine synthase: FIV45_04505.

[Reaction sequence 20]
Step 1: UDP <=> dUDP. Reaction R02018 (FIV45_09430, FIV45_16280, FIV45_16275), as in step 7 of reaction sequence 12.
Step 2: dUDP <=> dUTP. Reaction R02331 (FIV45_07180), as in step 8 of reaction sequence 12.
Step 3: dUTP <=> dUMP. dUTP + H2O <=> dUMP + Diphosphate (R02100, EC 3.6.1.23). Catalysed by dUTP diphosphatase: FIV45_18320.
Step 4: dUMP <=> dTMP. dUMP + 5,10-Methylenetetrahydrofolate <=> Dihydrofolate + dTMP (R02101, EC 2.1.1.45). Catalysed by thymidylate synthase: FIV45_01600.
Step 5: dTMP <=> dTDP. ATP + dTMP <=> ADP + dTDP (R02094, EC 2.7.4.9). Catalysed by dTMP kinase: FIV45_08135.
Step 6: dTDP <=> dTTP. ATP + dTDP <=> ADP + dTTP (R02093, EC 2.7.4.6). Catalysed by nucleoside-diphosphate kinase: FIV45_07180.

[Reaction sequence 21 (genes listed for only part of it)]
Step 1: AMP <=> IMP. Reaction R00181. No gene is listed for this step.
Step 2: IMP <=> Inosine. IMP + H2O <=> Inosine + Orthophosphate (R01126, EC 3.1.3.5). Catalysed by 5'/3'-nucleotidase: surE (FIV45_08845).
Step 3: From the substrate of step 1: AMP <=> Adenosine. AMP + H2O <=> Adenosine + Orthophosphate (R00183, EC 3.1.3.5). Catalysed by 5'/3'-nucleotidase: surE.
Step 4: Adenosine <=> Inosine. Adenosine + H2O <=> Inosine + Ammonia (R01560, EC 3.5.4.4). Catalysed by adenosine deaminase: add (FIV45_10045); purine-nucleoside/S-methyl-5'-thioadenosine phosphorylase / adenosine deaminase: pgeF (FIV45_07940).
Step 5: Inosine <=> Hypoxanthine. Inosine + Orthophosphate <=> Hypoxanthine + alpha-D-Ribose 1-phosphate (R01863, EC 2.4.2.1). Catalysed by purine-nucleoside phosphorylase: FIV45_04105, FIV45_10520; purine-nucleoside/S-methyl-5'-thioadenosine phosphorylase / adenosine deaminase: pgeF.
Step 6: Hypoxanthine <=> Xanthine. Hypoxanthine + NAD+ + H2O <=> Xanthine + NADH + H+ (R01768, EC 1.17.1.4). Catalysed by xanthine dehydrogenase small subunit: xdhA (FIV45_11135); xanthine dehydrogenase large subunit: xdhB (FIV45_11140).
Step 7: Xanthine <=> Urate. Xanthine + NAD+ + H2O <=> Urate + NADH + H+ (R02103, EC 1.17.1.4). Catalysed by xanthine dehydrogenase small subunit: xdhA; xanthine dehydrogenase large subunit: xdhB.

[Reaction sequence 22]
Step 1: IMP <=> Xanthosine 5'-phosphate. IMP + NAD+ + H2O <=> Xanthosine 5'-phosphate + NADH + H+ (R01130, EC 1.1.1.205). Catalysed by IMP dehydrogenase: guaB (FIV45_10660).
Step 2: Xanthosine 5'-phosphate <=> GMP. ATP + Xanthosine 5'-phosphate + Ammonia <=> AMP + Diphosphate + GMP (R01230, EC 6.3.5.2). Catalysed by GMP synthase (glutamine-hydrolysing): guaA (FIV45_10650), FIV45_11460. Alternatively: ATP + Xanthosine 5'-phosphate + L-Glutamine + H2O <=> AMP + Diphosphate + GMP + L-Glutamate (R01231, EC 6.3.5.2). Catalysed by GMP synthase (glutamine-hydrolysing): guaA, FIV45_11460.
Step 3: GMP <=> GDP. ATP + GMP <=> ADP + GDP (R00332, EC 2.7.4.8). Catalysed by guanylate kinase: FIV45_07130.
Step 4: GDP <=> GTP. ATP + GDP <=> ADP + GTP (R00330, EC 2.7.4.6). Catalysed by nucleoside-diphosphate kinase: FIV45_07180.

[Reaction sequence 23]
Step 1: UMP <=> UDP. ATP + UMP <=> ADP + UDP (R00158, EC 2.7.4.22). Catalysed by uridylate kinase: FIV45_10780.
Step 2: UDP <=> UTP. ATP + UDP <=> ADP + UTP (R00156, EC 2.7.4.6). Catalysed by nucleoside-diphosphate kinase: FIV45_07180.
Step 3: UTP <=> CTP. ATP + UTP + Ammonia <=> ADP + Orthophosphate + CTP (R00571, EC 6.3.4.2). Catalysed by CTP synthase: FIV45_07315. Alternatively: ATP + UTP + L-Glutamine + H2O <=> ADP + Orthophosphate + CTP + L-Glutamate (R00573, EC 6.3.4.2). Catalysed by CTP synthase: FIV45_07315.
Step 4: CTP <=> CDP. ATP + CDP <=> ADP + CTP (R00570, EC 2.7.4.6). Catalysed by nucleoside-diphosphate kinase: FIV45_07180.

[Reaction sequence 24]
Step 1: L-Aspartate <=> 4-Phospho-L-aspartate. Reaction R00480 (FIV45_16720, FIV45_17770), as in step 1 of reaction sequence 8.
Step 2: 4-Phospho-L-aspartate <=> L-Aspartate 4-semialdehyde. Reaction R02291 (FIV45_00300), as in step 2 of reaction sequence 8.
Step 3: L-Aspartate 4-semialdehyde <=> L-2,4-Diaminobutanoate. L-Glutamate + L-Aspartate 4-semialdehyde <=> 2-Oxoglutarate + L-2,4-Diaminobutanoate (R06977, EC 2.6.1.76). Catalysed by diaminobutyrate-2-oxoglutarate transaminase: FIV45_11500, ectB (FIV45_16705).
Step 4: L-2,4-Diaminobutanoate <=> N(gamma)-Acetyldiaminobutyrate. L-2,4-Diaminobutanoate + Acetyl-CoA <=> N(gamma)-Acetyldiaminobutyrate + CoA (R06978, EC 2.3.1.178). Catalysed by L-2,4-diaminobutyric acid acetyltransferase: ectA (FIV45_16700).
Step 5: N(gamma)-Acetyldiaminobutyrate <=> Ectoine. N(gamma)-Acetyldiaminobutyrate <=> H2O + Ectoine (R06979, EC 4.2.1.108). Catalysed by L-ectoine synthase: FIV45_16710.

[Reaction sequence 25]
Step 1: L-Histidine <=> Urocanate. L-Histidine <=> Urocanate + Ammonia (R01168, EC 4.3.1.3). Catalysed by histidine ammonia-lyase: hutH (FIV45_00580).
Step 2: Urocanate <=> 4-Imidazolone-5-propanoate. 4-Imidazolone-5-propanoate <=> Urocanate + H2O (R02914, EC 4.2.1.49). Catalysed by urocanate hydratase: hutU (FIV45_00585).
Step 3: 4-Imidazolone-5-propanoate <=> N-Formimino-L-glutamate. 4-Imidazolone-5-propanoate + H2O <=> N-Formimino-L-glutamate (R02288, EC 3.5.2.7). Catalysed by imidazolonepropionase: FIV45_00600.
Step 4: N-Formimino-L-glutamate <=> N-Formyl-L-glutamate. N-Formimino-L-glutamate + H2O <=> N-Formyl-L-glutamate + Ammonia (R02286, EC 3.5.3.13). Catalysed by formimidoylglutamate deiminase: FIV45_00595.
Step 5: N-Formyl-L-glutamate <=> L-Glutamate. N-Formyl-L-glutamate + H2O <=> Formate + L-Glutamate (R00525, EC 3.5.1.68). Catalysed by N-formylglutamate deformylase: hutG (FIV45_00575).

[Reaction sequence 26]
Step 1: L-Aspartate <=> Iminoaspartate. L-Aspartate + Oxygen <=> Iminoaspartate + Hydrogen peroxide (R00481, EC 1.4.3.16). Catalysed by L-aspartate oxidase: nadB (FIV45_00125).
Step 2: Iminoaspartate <=> Quinolinate. Quinolinate + 2 H2O + Orthophosphate <=> Iminoaspartate + Glycerone phosphate (R04292, EC 2.5.1.72). Catalysed by quinolinate synthase: nadA (FIV45_05855).
Step 3: Quinolinate <=> Nicotinate D-ribonucleotide. Nicotinate D-ribonucleotide + Diphosphate + CO2 <=> Quinolinate + 5-Phospho-alpha-D-ribose 1-diphosphate (R03348, EC 2.4.2.19). Catalysed by nicotinate-nucleotide pyrophosphorylase (carboxylating): nadC (FIV45_05850).
Step 4: Nicotinate D-ribonucleotide <=> Deamino-NAD+. ATP + Nicotinate D-ribonucleotide <=> Diphosphate + Deamino-NAD+ (R03005, EC 2.7.7.18). Catalysed by nicotinate-nucleotide adenylyltransferase: FIV45_15650.
Step 5: Deamino-NAD+ <=> NAD+. ATP + Deamino-NAD+ + Ammonia <=> AMP + Diphosphate + NAD+ (R00189, EC 6.3.1.5). Catalysed by NAD+ synthase: FIV45_07020.

[Reaction sequence 27]
Step 1: D-Fructose 6-phosphate + D-Glyceraldehyde 3-phosphate <=> D-Erythrose 4-phosphate + D-Xylulose 5-phosphate (R01067, EC 2.2.1.1). Catalysed by transketolase: tkt (FIV45_04955), FIV45_10505, FIV45_10510.
Step 2: D-Erythrose 4-phosphate + D-Fructose 6-phosphate <=> Sedoheptulose 7-phosphate + D-Glyceraldehyde 3-phosphate. Sedoheptulose 7-phosphate + D-Glyceraldehyde 3-phosphate <=> D-Erythrose 4-phosphate + D-Fructose 6-phosphate (R08575, EC 2.2.1.2). Catalysed by transaldolase: fsa (FIV45_15755).

The pathway described above: Metabolic pathways - Paremcibacter congregatus
KEGG pathway ecog01100
